Reactions with no subsystem in Limosilactobacillus fermentum IFO 3956 (part 2 of 2)
Subsystem of KBase model GCF_000010145.1, a genome-scale metabolic model of Limosilactobacillus fermentum IFO 3956. It holds 225 reactions and 162 genes.

- NADH + H+ + 10-methyl-trans-dodec-2-enoyl-ACP → NAD + 10-methyl-dodecanoyl-ACP in the cytosol. 10-methyl-trans-dodec-2-enoyl-ACP:NAD+ oxidoreductase (A-specific) (EC 1.3.1.0), encoded by LAF_RS01875.
- Malonyl-acyl-carrierprotein- + 10-methyl-dodecanoyl-ACP → CO2 + ACP + 12-methyl-3-oxo-tetra-decanoyl-ACP in the cytosol. 10-methyl-dodecanoyl-ACP:malonyl-[acyl-carrier-protein] C-acyltransferase (decarboxylating) (EC 2.3.1.0), encoded by LAF_RS01845 and LAF_RS01825.
- NADPH + H+ + 12-methyl-3-oxo-tetra-decanoyl-ACP ⇌ NADP + 12-methyl-3-hydroxy-tetra-decanoyl-ACP in the cytosol. 12-methyl-3-oxo-tetra-decanoyl-ACP:NADP+ oxidoreductase (EC 1.1.1.0), encoded by LAF_RS01840.
- 12-methyl-3-hydroxy-tetra-decanoyl-ACP → H2O + 12-methyl-trans-tetra-dec-2-enoyl-ACP in the cytosol. 12-methyl-3-hydroxy-tetra-decanoyl-ACP hydro-lyase (EC 4.2.1.0), no gene assigned.
- NADH + H+ + 12-methyl-trans-tetra-dec-2-enoyl-ACP → NAD + 12-methyl-tetra-decanoyl-ACP in the cytosol. 12-methyl-trans-tetra-dec-2-enoyl-ACP:NAD+ oxidoreductase (A-specific) (EC 1.3.1.0), encoded by LAF_RS01875.
- Malonyl-acyl-carrierprotein- + 12-methyl-tetra-decanoyl-ACP → CO2 + ACP + 14-methyl-3-oxo-hexa-decanoyl-ACP in the cytosol. 12-methyl-tetra-decanoyl-ACP:malonyl-[acyl-carrier-protein] C-acyltransferase (decarboxylating) (EC 2.3.1.0), encoded by LAF_RS01845 and LAF_RS01825.
- NADPH + H+ + 14-methyl-3-oxo-hexa-decanoyl-ACP ⇌ NADP + 14-methyl-3-hydroxy-hexa-decanoyl-ACP in the cytosol. 14-methyl-3-oxo-hexa-decanoyl-ACP:NADP+ oxidoreductase (EC 1.1.1.0), encoded by LAF_RS01840.
- 14-methyl-3-hydroxy-hexa-decanoyl-ACP → H2O + 14-methyl-trans-hexa-dec-2-enoyl-ACP in the cytosol. 14-methyl-3-hydroxy-hexa-decanoyl-ACP hydro-lyase (EC 4.2.1.0), no gene assigned.
- NADH + H+ + 14-methyl-trans-hexa-dec-2-enoyl-ACP → NAD + 14-methyl-hexa-decanoyl-ACP in the cytosol. 14-methyl-trans-hexa-dec-2-enoyl-ACP:NAD+ oxidoreductase (A-specific) (EC 1.3.1.0), encoded by LAF_RS01875.
- → DNA replication in the cytosol. DNA replication, encoded by LAF_RS05095 and LAF_RS05090 and LAF_RS00025 and LAF_RS01370 and LAF_RS04940 and LAF_RS05065 and LAF_RS05225 and LAF_RS03580 and LAF_RS05140 and LAF_RS07125 and LAF_RS07050 and LAF_RS07430 and LAF_RS00010 and LAF_RS05245 and LAF_RS08410 and LAF_RS05250 and LAF_RS00030 and LAF_RS08415 and LAF_RS00040 and LAF_RS01715 and LAF_RS00005 and LAF_RS01685 and LAF_RS03895.
- H2O + gly-asp-L ⇌ Glycine + L-Aspartate in the cytosol. aminopeptidase (EC 3.4.13.18), encoded by LAF_RS08125 or LAF_RS07195.
- H2O + Gly-Phe ⇌ Glycine + L-Phenylalanine in the cytosol. Gly-Phe aminopeptidase (EC 3.4.11.2), encoded by LAF_RS08125 or LAF_RS07195.
- H2O + L-alanylglycine ⇌ Glycine + L-Alanine in the cytosol. aminopeptidase (EC 3.4.13.18), encoded by LAF_RS08125 or LAF_RS07195.
- H2O + Gly-Tyr ⇌ Glycine + L-Tyrosine in the cytosol. Gly-Try aminopeptidase (EC 3.4.11.2), encoded by LAF_RS08125 or LAF_RS07195.
- H2O + Gly-Gln ⇌ Glycine + L-Glutamine in the cytosol. aminopeptidase (EC 3.4.13.18), encoded by LAF_RS08125 or LAF_RS07195.
- H2O + Gly-Cys ⇌ Glycine + L-Cysteine in the cytosol. Gly-Cys aminopeptidase (EC 3.4.11.2), encoded by LAF_RS08125 or LAF_RS07195.
- H2O + gly-glu-L ⇌ L-Glutamate + Glycine in the cytosol. methionyl aminopeptidase, encoded by LAF_RS08125 or LAF_RS07195.
- ATP + L-Glutamate + 10-Formyltetrahydrofolate → ADP + Phosphate + H+ + 10-Formyl-THF-L-glutamate in the cytosol. 10-Formyltetrahydrofolate:L-glutamate ligase (ADP-forming) (EC 6.3.2.12, 6.3.2.17), encoded by LAF_RS02895 and LAF_RS07565.
- H2O + ala-L-glu-L ⇌ L-Glutamate + L-Alanine in the cytosol. methionyl aminopeptidase, encoded by LAF_RS08125 or LAF_RS07195.
- 2-Oxoglutarate + 4-Hydroxy-L-glutamate ⇌ L-Glutamate + 4-Hydroxy-2-oxoglutarate in the cytosol. 4-Hydroxy-L-glutamate:2-oxoglutarate aminotransferase (EC 2.6.1.23), encoded by LAF_RS06085 and LAF_RS05390 and LAF_RS05850 and LAF_RS00160 and LAF_RS06340.
- H2O + ala-L-Thr-L ⇌ L-Alanine + L-Threonine in the cytosol. methionyl aminopeptidase, encoded by LAF_RS08125 or LAF_RS07195.
- H2O + Ala-Gln ⇌ L-Alanine + L-Glutamine in the cytosol. aminopeptidase (EC 3.4.13.18), encoded by LAF_RS08125 or LAF_RS07195.
- H2O + ala-L-asp-L ⇌ L-Alanine + L-Aspartate in the cytosol. aminopeptidase (EC 3.4.13.18), encoded by LAF_RS08125 or LAF_RS07195.
- H2O + Ala-His ⇌ L-Alanine + L-Histidine in the cytosol. aminopeptidase (EC 3.4.13.18), encoded by LAF_RS08125 or LAF_RS07195.
- H2O + H+ + met-L-ala-L ⇌ L-Alanine + L-Methionine in the cytosol. methionyl aminopeptidase, encoded by LAF_RS08125 or LAF_RS07195.
- H2O + Gly-Met ⇌ Glycine + L-Methionine in the cytosol. aminopeptidase (EC 3.4.13.18), encoded by LAF_RS08125 or LAF_RS07195.
- H2O + Gly-Leu ⇌ Glycine + L-Leucine in the cytosol. Gly-Leu aminopeptidase (EC 3.4.11.2), encoded by LAF_RS08125 or LAF_RS07195.
- H2O + gly-asn-L ⇌ Glycine + L-Asparagine in the cytosol. methionyl aminopeptidase, encoded by LAF_RS08125 or LAF_RS07195.
- L-Glutamine + Chorismate → Pyruvate + L-Glutamate + H+ + ABEE in the cytosol. para-aminobenzoate synthetase component II, no gene assigned.
- TPP + ALCTT ⇌ Pyruvate + 2-Hydroxyethyl-ThPP in the cytosol. 2-Acetolactate pyruvate-lyase (carboxylating) (EC 2.2.1.6), encoded by LAF_RS05895.
- Pyruvate + Succinate → 2-Methylcitrate in the cytosol. methyisocitrate lyase, mitochondrial (EC 4.1.3.30), no gene assigned.
- 2-Oxobutyrate + 2-Hydroxyethyl-ThPP → TPP + 2-Aceto-2-hydroxybutanoate in the cytosol. (S)-2-Aceto-2-hydroxybutanoate pyruvate-lyase (carboxylating) (EC 2.2.1.6), no gene assigned.
- 24 UDP-glucose + Isopentadecanoyllipoteichoic acid (n=24), linked, unsubstituted ⇌ 24 UDP + Isopentadecanoyllipoteichoic acid (n=24), linked, glucose substituted in the cytosol. isopentadecanoyl-lipoteichoic acid synthesis (n=24), linked, glucose substituted (EC 2.4.1.52), encoded by LAF_RS00270 and LAF_RS00265.
- 24 ATP + 24 D-Alanine + Myristoyllipoteichoic acid (n=24), linked, unsubstituted → 24 PPi + 24 AMP + 50 H+ + Myristoyllipoteichoic acid (n=24), linked, D-alanine substituted in the cytosol. myristoyl-lipoteichoic acid synthesis (n=24), unlinked, D-alanine substituted, encoded by LAF_RS00315.
- H+ + ALCTT → CO2 + ACTN in the cytosol. 2-Acetolactate carboxy-lyase (EC 4.1.1.5), encoded by LAF_RS02385.
- NAD + TTP ⇌ NADP + H+ + dTDP in the cytosol. NAD kinase (dTTP) (EC 2.7.1.23), encoded by LAF_RS03330.
- H2O + gly-pro-L → Glycine + L-Proline in the cytosol. methionyl aminopeptidase, encoded by LAF_RS08125 or LAF_RS07195.
- ATP + H2CO3 + AIR → ADP + Phosphate + H+ + 5'-Phosphoribosyl-4-carboxy-5-aminoimidazole in the cytosol. NCAIR synthetase and NCAIR mutase, encoded by LAF_RS00645 and LAF_RS08420 and LAF_RS00640.
- 24 ATP + 24 D-Alanine + Isopentadecanoyllipoteichoic acid (n=24), linked, unsubstituted → 24 PPi + 24 AMP + 48 H+ + Isopentadecanoyllipoteichoic acid (n=24), linked, D-alanine substituted in the cytosol. isopentadecanoyl-lipoteichoic acid synthesis (n=24), unlinked, D-alanine substituted, encoded by LAF_RS00315.
- NADH + H+ + 14-methyl-trans-pentadec-2-enoyl-ACP → NAD + 14-methyl-pentadecanoyl-ACP in the cytosol. 14-methyl-trans-pentadec-2-enoyl-ACP:NAD+ oxidoreductase (A-specific) (EC 1.3.1.0), encoded by LAF_RS01875.
- Acetyl-CoA + Carboxybiotin-carboxyl-carrier protein → Malonyl-CoA + Holo-[carboxylase] in the cytosol. Acetyl-CoA:carbon-dioxide ligase (ADP-forming) (EC 6.4.1.2), encoded by LAF_RS01870 and LAF_RS01865.
- NADH + H+ + 10-methyl-trans-undec-2-enoyl-ACP → NAD + 10-methyl-undecanoyl-ACP in the cytosol. 10-methyl-trans-undec-2-enoyl-ACP:NAD+ oxidoreductase (A-specific) (EC 1.3.1.0), encoded by LAF_RS01875.
- Malonyl-acyl-carrierprotein- + 10-methyl-undecanoyl-ACP → CO2 + ACP + 12-methyl-3-oxo-tridecanoyl-ACP in the cytosol. 10-methyl-undecanoyl-ACP:malonyl-[acyl-carrier-protein] C-acyltransferase (decarboxylating) (EC 2.3.1.0), encoded by LAF_RS01845 and LAF_RS01825.
- NADPH + H+ + 12-methyl-3-oxo-tridecanoyl-ACP ⇌ NADP + 12-methyl-3-hydroxy-tridecanoyl-ACP in the cytosol. 12-methyl-3-oxo-tridecanoyl-ACP:NADP+ oxidoreductase (EC 1.1.1.0), encoded by LAF_RS01840.
- NADH + H+ + 6-methyl-trans-hept-2-enoyl-ACP → NAD + 6-methyl-heptanoyl-ACP in the cytosol. 6-methyl-trans-hept-2-enoyl-ACP:NAD+ oxidoreductase (A-specific) (EC 1.3.1.0), encoded by LAF_RS01875.
- Malonyl-acyl-carrierprotein- + 6-methyl-heptanoyl-ACP → CO2 + ACP + 8-methyl-3-oxo-nonanoyl-ACP in the cytosol. 6-methyl-heptanoyl-ACP:malonyl-[acyl-carrier-protein] C-acyltransferase (decarboxylating) (EC 2.3.1.0), encoded by LAF_RS01845 and LAF_RS01825.
- NADPH + H+ + 8-methyl-3-oxo-nonanoyl-ACP ⇌ NADP + 8-methyl-3-hydroxy-nonanoyl-ACP in the cytosol. 8-methyl-3-oxo-nonanoyl-ACP:NADP+ oxidoreductase (EC 1.1.1.0), encoded by LAF_RS01840.
- H+ + dATP + GMP ⇌ GDP + dADP in the cytosol. guanylate kinase (GMP:dATP), encoded by LAF_RS09500 and LAF_RS07140.
- H2O + Brachiose → 2 D-Glucose in the cytosol. Isomaltose 6-alpha-D-glucanohydrolase (EC 3.2.1.10), encoded by LAF_RS04345.
- D-Glucose ⇌ D-Fructose in the cytosol. D-glucose aldose-ketose-isomerase (EC 5.3.1.5), encoded by LAF_RS02310.
- ATP + D-Fructose ⇌ ADP + H+ + D-fructose-6-phosphate in the cytosol. ATP:D-fructose 6-phosphotransferase (EC 2.7.1.1, 2.7.1.4), encoded by LAF_RS09600.
- D-glucose-6-phosphate ⇌ D-fructose-6-phosphate in the cytosol. D-glucose-6-phosphate aldose-ketose-isomerase (EC 5.3.1.9), encoded by LAF_RS09605 and LAF_RS02355.
- → RNA transcription in the cytosol. RNA transcription, encoded by LAF_RS05155 and LAF_RS00080 and LAF_RS04945 and LAF_RS08650 and LAF_RS00085 and LAF_RS08645 and LAF_RS06970 and LAF_RS04285 and LAF_RS08480 and LAF_RS07055 and LAF_RS10490.
- 24 ATP + 24 D-Alanine + Isotetradecanoyllipoteichoic acid (n=24), linked, unsubstituted → 24 PPi + 24 AMP + 48 H+ + Isotetradecanoyllipoteichoic acid (n=24), linked, D-alanine substituted in the cytosol. isotetradecanoyl-lipoteichoic acid synthesis (n=24), unlinked, D-alanine substituted, encoded by LAF_RS00315.
- H2O + Ala-Leu → L-Alanine + L-Leucine in the cytosol. aminopeptidase (EC 3.4.13.18), encoded by LAF_RS08125 or LAF_RS07195.
- 24 UDP-glucose + Myristoyllipoteichoic acid (n=24), linked, unsubstituted ⇌ 24 UDP + Myristoyllipoteichoic acid (n=24), linked, glucose substituted in the cytosol. myristoyl-lipoteichoic acid synthesis (n=24), linked, glucose substituted (EC 2.4.1.52), encoded by LAF_RS00270 and LAF_RS00265.
- → Protein biosynthesis in the cytosol. Protein biosynthesis, encoded by LAF_RS07085 and LAF_RS08400 and LAF_RS01160 and LAF_RS08555 and LAF_RS01570 and LAF_RS08625 and LAF_RS04935 and LAF_RS04205 and LAF_RS02830 and LAF_RS00055 and LAF_RS08590 and LAF_RS08520 and LAF_RS08595 and LAF_RS08605 and LAF_RS08565 and LAF_RS04895 and LAF_RS07645 and LAF_RS04885 and LAF_RS01245 and LAF_RS01625 and LAF_RS08485 and LAF_RS01615 and LAF_RS08560 and LAF_RS10425 and LAF_RS06985 and LAF_RS08475 and LAF_RS07200 and LAF_RS00350 and LAF_RS08570 and LAF_RS08600 and LAF_RS08545 and LAF_RS07210 and LAF_RS03595 and LAF_RS08525 and LAF_RS08540 and LAF_RS07310 and LAF_RS08390 and LAF_RS01270 and LAF_RS07415 and LAF_RS08490 and LAF_RS06805 and LAF_RS00360 and LAF_RS03590 and LAF_RS07280 and LAF_RS07305 and LAF_RS08445 and LAF_RS00045 and LAF_RS08575 and LAF_RS06960 and LAF_RS06470 and LAF_RS07420 and LAF_RS08585 and LAF_RS08620 and LAF_RS03435 and LAF_RS08610 and LAF_RS01070 and LAF_RS04880 and LAF_RS08550 and LAF_RS08510 and LAF_RS02890 and LAF_RS08580 and LAF_RS08515 and LAF_RS03010 and LAF_RS08535 and LAF_RS08530 and LAF_RS01630 and LAF_RS07120 and LAF_RS01580 and LAF_RS04930 and LAF_RS07535 and LAF_RS00035 and LAF_RS00365 and LAF_RS08450 and LAF_RS08395.
- 24 ATP + 24 D-Alanine + Palmitoyllipoteichoic acid (n=24), linked, unsubstituted → 24 PPi + 24 AMP + 48 H+ + Palmitoyllipoteichoic acid (n=24), linked, D-alanine substituted in the cytosol. palmitoyl-lipoteichoic acid synthesis (n=24), unlinked, D-alanine substituted, encoded by LAF_RS00315.
- 24 ATP + 24 D-Alanine + Isohexadecanoyllipoteichoic acid (n=24), linked, unsubstituted → 24 PPi + 24 AMP + 48 H+ + Isohexadecanoyllipoteichoic acid (n=24), linked, D-alanine substituted in the cytosol. isohexadecanoyl-lipoteichoic acid synthesis (n=24), unlinked, D-alanine substituted, encoded by LAF_RS00315.
- 5 H2O + Dextrin → 6 D-Glucose in the cytosol. Maltodextrin glucosidase (dextrin), encoded by LAF_RS04345.
- 24 UDP-glucose + Anteisopentadecanoyllipoteichoic acid (n=24), linked, unsubstituted ⇌ 24 UDP + Anteisopentadecanoyllipoteichoic acid (n=24), linked, glucose substituted in the cytosol. anteisopentadecanoyl-lipoteichoic acid synthesis (n=24), linked, glucose substituted (EC 2.4.1.52), encoded by LAF_RS00270 and LAF_RS00265.
- hexadecanoyl-acp + Malonyl-acyl-carrierprotein- → CO2 + ACP + 3-Oxooctodecanoyl-ACP in the cytosol. 3-Oxooctodecanoyl-ACP:malonyl-[acyl-carrier-protein] C-acyltransferase (decarboxylating) (EC 2.3.1.0), encoded by LAF_RS01845 and LAF_RS01825.
- NADPH + H+ + 3-Oxooctodecanoyl-ACP ⇌ NADP + 3-Hydroxyoctodecanoyl-ACP in the cytosol. 3-Hydroxyoctodecanoyl-ACP:NADP+ oxidoreductase (EC 1.1.1.0), encoded by LAF_RS01840.
- H2O + 5-Hydroxyisourate → CO2 + H+ + (R)-Allantoin in the cytosol. rxn04132, no gene assigned.
- 24 ATP + 24 D-Alanine + Anteisopentadecanoyllipoteichoic acid (n=24), linked, unsubstituted → 24 PPi + 24 AMP + 47 H+ + Anteisopentadecanoyllipoteichoic acid (n=24), linked, D-alanine substituted in the cytosol. anteisopentadecanoyl-lipoteichoic acid synthesis (n=24), unlinked, D-alanine substituted, encoded by LAF_RS00315.
- 24 UDP-glucose + Isotetradecanoyllipoteichoic acid (n=24), linked, unsubstituted ⇌ 24 UDP + Isotetradecanoyllipoteichoic acid (n=24), linked, glucose substituted in the cytosol. isotetradecanoyl-lipoteichoic acid synthesis (n=24), linked, glucose substituted (EC 2.4.1.52), encoded by LAF_RS00270 and LAF_RS00265.
- H+ + Malonate → CO2 + Acetate in the cytosol. malonate carboxy-lyase (biotin-independent/biotin-dependent) (EC 4.1.1.88, 4.1.1.89), encoded by LAF_RS05605.
- Quinol + 2 NO ⇌ H2O + Chinone + Nitrous oxide in the cytosol. Nitrous-oxide:(acceptor) oxidoreductase (NO-forming) (EC 1.7.99.7), encoded by LAF_RS09365.
- NADH + H+ + 4-methyl-trans-pent-2-enoyl-ACP → NAD + 4-methyl-pentanoyl-ACP in the cytosol. 4-methyl-trans-pent-2-enoyl-ACP:NAD+ oxidoreductase (A-specific) (EC 1.3.1.0), encoded by LAF_RS01875.
- Malonyl-acyl-carrierprotein- + 4-methyl-pentanoyl-ACP → CO2 + ACP + 6-methyl-3-oxo-heptanoyl-ACP in the cytosol. 4-methyl-pentanoyl-ACP:malonyl-[acyl-carrier-protein] C-acyltransferase (decarboxylating) (EC 2.3.1.0), encoded by LAF_RS01845 and LAF_RS01825.
- NADPH + H+ + 6-methyl-3-oxo-heptanoyl-ACP ⇌ NADP + 6-methyl-3-hydroxy-heptanoyl-ACP in the cytosol. 6-methyl-3-oxo-heptanoyl-ACP:NADP+ oxidoreductase (EC 1.1.1.0), encoded by LAF_RS01840.
- NADH + H+ + 12-methyl-trans-tridec-2-enoyl-ACP → NAD + 12-methyl-tridecanoyl-ACP in the cytosol. 12-methyl-trans-tridec-2-enoyl-ACP:NAD+ oxidoreductase (A-specific) (EC 1.3.1.0), encoded by LAF_RS01875.
- Malonyl-acyl-carrierprotein- + 12-methyl-tridecanoyl-ACP → CO2 + ACP + 14-methyl-3-oxo-pentadecanoyl-ACP in the cytosol. 12-methyl-tridecanoyl-ACP:malonyl-[acyl-carrier-protein] C-acyltransferase (decarboxylating) (EC 2.3.1.0), encoded by LAF_RS01845 and LAF_RS01825.
- NADPH + H+ + 14-methyl-3-oxo-pentadecanoyl-ACP ⇌ NADP + 14-methyl-3-hydroxy-pentadecanoyl-ACP in the cytosol. 14-methyl-3-oxo-pentadecanoyl-ACP:NADP+ oxidoreductase (EC 1.1.1.0), encoded by LAF_RS01840.
- H+ + Glycerol-3-phosphate + Palmitoyl-CoA → CoA + 1-hexadecanoyl-sn-glycerol 3-phosphate in the cytosol. glycerol-3-phosphate: acyl-coa acyltransferase (16:0) (EC 2.3.1.15), encoded by LAF_RS07065 and LAF_RS05240.
- Palmitoyl-CoA + 1-hexadecanoyl-sn-glycerol 3-phosphate → CoA + 1,2-dihexadecanoyl-sn-glycerol 3-phosphate in the cytosol. palmitoyl-1-acylglycerol-3-phosphate O-acyltransferase (EC 2.3.1.51), encoded by LAF_RS04190.
- 24 UDP-glucose + Isohexadecanoyllipoteichoic acid (n=24), linked, unsubstituted ⇌ 24 UDP + Isohexadecanoyllipoteichoic acid (n=24), linked, glucose substituted in the cytosol. isohexadecanoyl-lipoteichoic acid synthesis (n=24), linked, glucose substituted (EC 2.4.1.52), encoded by LAF_RS00270 and LAF_RS00265.
- NAD + Dihydrolipoamide ⇌ NADH + H+ + Lipoamide in the cytosol. Dihydrolipoamide:NAD+ oxidoreductase (EC 1.8.1.4), encoded by LAF_RS06525.
- NADH + H+ + 8-methyl-trans-non-2-enoyl-ACP → NAD + 8-methyl-nonanoyl-ACP in the cytosol. 8-methyl-trans-non-2-enoyl-ACP:NAD+ oxidoreductase (A-specific) (EC 1.3.1.0), encoded by LAF_RS01875.
- Malonyl-acyl-carrierprotein- + 8-methyl-nonanoyl-ACP → CO2 + ACP + 10-methyl-3-oxo-undecanoyl-ACP in the cytosol. 8-methyl-nonanoyl-ACP:malonyl-[acyl-carrier-protein] C-acyltransferase (decarboxylating) (EC 2.3.1.0), encoded by LAF_RS01845 and LAF_RS01825.
- NADPH + H+ + 10-methyl-3-oxo-undecanoyl-ACP ⇌ NADP + 10-methyl-3-hydroxy-undecanoyl-ACP in the cytosol. 10-methyl-3-oxo-undecanoyl-ACP:NADP+ oxidoreductase (EC 1.1.1.0), encoded by LAF_RS01840.
- H2O + 5-Hydroxyisourate → CO2 + H+ + Allantoin in the cytosol. rxn04133, no gene assigned.
- H2O + Acetamide → NH3 + Acetate in the cytosol. Acetamide amidohydrolase (EC 3.5.1.4), encoded by LAF_RS01980.
- H2O + Cystathionine → NH3 + Pyruvate + Homocysteine in the cytosol. Cystathionine L-homocysteine-lyase (deaminating) (EC 4.4.1.8), encoded by LAF_RS04785.
- NADH + H+ + trans-Octodec-2-enoyl-ACP → NAD + Octodecanoyl-ACP in the cytosol. trans-Octodec-2-enoyl-ACP:NAD+ oxidoreductase (A-specific) (EC 1.3.1.0), encoded by LAF_RS01875.
- NH3 + H2O2 + Glycolaldehyde → H2O + O2 + Aminoethanol in the cytosol. Ethanolamine:oxygen oxidoreductase (deaminating) (EC 1.4.3.8), no gene assigned.
- UDP-glucose + 1,2-Diacyl-sn-glycerol dioctadecanoyl → UDP + Monoglucosyl-1,2 distearoylglycerol in the cytosol. stearoyl-UDP-glucosyltransferase (monoglucosyl), no gene assigned.
- UDP-glucose + Monoglucosyl-1,2 distearoylglycerol → UDP + Diglucosyl-1,2 distearoylglycerol in the cytosol. stearoyl-UDP-glucosyltransferase (diglucosyl), no gene assigned.
- 24 CDPglycerol + Diglucosyl-1,2 distearoylglycerol → 24 CMP + 24 H+ + Stearoyllipoteichoic acid (n=24), linked, unsubstituted in the cytosol. stearoyl-lipoteichoic acid synthesis (n=24), linked, unsubstituted (EC 2.7.8.12), no gene assigned.
- 24 UDP-glucose + Stearoyllipoteichoic acid (n=24), linked, unsubstituted ⇌ 24 UDP + Stearoyllipoteichoic acid (n=24), linked, glucose substituted in the cytosol. stearoyl-lipoteichoic acid synthesis (n=24), linked, glucose substituted (EC 2.4.1.52), encoded by LAF_RS00270 and LAF_RS00265.
- 24 ATP + 24 D-Alanine + Stearoyllipoteichoic acid (n=24), linked, unsubstituted → 24 PPi + 24 AMP + 48 H+ + Stearoyllipoteichoic acid (n=24), linked, D-alanine substituted in the cytosol. stearoyl-lipoteichoic acid synthesis (n=24), unlinked, D-alanine substituted, encoded by LAF_RS00315.
- 24 UDP-N-acetylglucosamine + Stearoyllipoteichoic acid (n=24), linked, unsubstituted → 24 UDP + Stearoyllipoteichoic acid (n=24), linked, N-acetyl-D-glucosamine in the cytosol. stearoyl-lipoteichoic acid synthesis (n=24), linked, N-acetylglucosamine substituted (EC 2.7.8.-), no gene assigned.
- 45 CDPglycerol + N-Acetyl-beta-D-mannosaminyl-1,4-N-acetyl-D- glucosaminyldiphosphoundecaprenol → 45 CMP + 45 H+ + Prenol-45n teichoic acid in the cytosol. CDP-glycerol:poly(glycerophosphate) glycerophosphotransferase (EC 2.7.8.12), no gene assigned.
- 45 UDP-glucose + Prenol-45n teichoic acid ⇌ 45 UDP + Prenol-45n teichoic acid-glucose substituted in the cytosol. Poly(glycerol-phosphate) alpha-glucosyltransferase (EC 2.4.1.52), encoded by LAF_RS00270 and LAF_RS00265.
- 45 ATP + 45 D-Alanine + Prenol-45n teichoic acid → 45 PPi + 45 AMP + 90 H+ + Prenol-45n teichoic acid-alanine substituted in the cytosol. D-alanine-poly(phosphoribitol) ligase (EC 6.1.1.13), encoded by LAF_RS00315 and LAF_RS00325 and LAF_RS00330 and LAF_RS00320.
- Isopentenyldiphosphate + all-trans-Heptaprenyl diphosphate → PPi + H+ + Farnesylfarnesylgeraniol in the cytosol. rxn12008 (EC 2.5.1.-), no gene assigned.
- H2O + Adenosine 3-5-bisphosphate → Phosphate + AMP in the cytosol. Adenosine 3',5'-bisphosphate 3'-phosphohydrolase (EC 3.1.3.7), no gene assigned.
- H2O + 30 UDP-glucose + 30 UDP-N-acetyl-D-galactosamine → 30 UDP + 30 H+ + 30 UMP + tcam in the cytosol. TECA4S, no gene assigned.
- NAD + 4-Hydroxy-benzylalcohol → NADH + H+ + p-Hydroxybenzaldehyde in the cytosol. 4-hydroxy-benzyl-alcohol dehydrogenase, no gene assigned.
- 2 H2O + 2 Tiglyl-CoA → O2 + 2 2-Methylbutyryl-CoA in the cytosol. (S)-2-methylbutanoyl-CoA:oxygen 2,3-oxidoreductase (EC 1.3.99.2), no gene assigned.
- UDP-glucose + 1,2-Dianteisoheptadecanoyl-sn-glycerol → UDP + Monoglucosyl-1,2 dianteisoheptadecanoylglycerol in the cytosol. anteisoheptadecanoyl-UDP-glucosyltransferase (monoglucosyl), no gene assigned.
- UDP-glucose + Monoglucosyl-1,2 dianteisoheptadecanoylglycerol → UDP + Diglucosyl-1,2 dianteisoheptadecanoylglycerol in the cytosol. anteisoheptadecanoyl-UDP-glucosyltransferase (diglucosyl), no gene assigned.
- 24 CDPglycerol + Diglucosyl-1,2 dianteisoheptadecanoylglycerol → 24 CMP + 24 H+ + Anteisoheptadecanoyllipoteichoic acid (n=24), linked, unsubstituted in the cytosol. anteisoheptadecanoyl-lipoteichoic acid synthesis (n=24), linked, unsubstituted (EC 2.7.8.12), no gene assigned.
- 24 UDP-glucose + Anteisoheptadecanoyllipoteichoic acid (n=24), linked, unsubstituted ⇌ 24 UDP + Anteisoheptadecanoyllipoteichoic acid (n=24), linked, glucose substituted in the cytosol. anteisoheptadecanoyl-lipoteichoic acid synthesis (n=24), linked, glucose substituted (EC 2.4.1.52), encoded by LAF_RS00270 and LAF_RS00265.
- 24 ATP + 24 D-Alanine + Anteisoheptadecanoyllipoteichoic acid (n=24), linked, unsubstituted → 24 PPi + 24 AMP + 48 H+ + Anteisoheptadecanoyllipoteichoic acid (n=24), linked, D-alanine substituted in the cytosol. anteisoheptadecanoyl-lipoteichoic acid synthesis (n=24), unlinked, D-alanine substituted, encoded by LAF_RS00315.
- 24 UDP-N-acetylglucosamine + Anteisoheptadecanoyllipoteichoic acid (n=24), linked, unsubstituted → 24 UDP + Anteisoheptadecanoyllipoteichoic acid (n=24), linked, N-acetyl-D-glucosamine in the cytosol. anteisoheptadecanoyl-lipoteichoic acid synthesis (n=24), linked, N-acetylglucosamine substituted (EC 2.7.8.-), no gene assigned.
- O2 + 2 2-Octaprenylphenol → 2 2-Octaprenyl-6-hydroxyphenol in the cytosol. 2-octaprenylphenol hydroxylase, no gene assigned.
- 2-Oxoglutarate + H+ + Isochorismate → CO2 + Pyruvate + SHCHC in the cytosol. menaquinone biosynthesis protein-related (EC 2.5.1.64, 4.1.1.71, 4.1.3.-), no gene assigned.
- O2 + 2-Octaprenyl-6-methoxyphenol → H2O + 2-Octaprenyl-6-methoxy-1,4-benzoquinone in the cytosol. 2-octaprenyl-6-methoxyphenol hydroxylase, no gene assigned.
- UDP-glucose + 1,2-Diisoheptadecanoyl-sn-glycerol → UDP + Monoglucosyl-1,2 diisoheptadecanoylglycerol in the cytosol. isoheptadecanoyl-UDP-glucosyltransferase (monoglucosyl), no gene assigned.
- UDP-glucose + Monoglucosyl-1,2 diisoheptadecanoylglycerol → UDP + Diglucosyl-1,2 diisoheptadecanoylglycerol in the cytosol. isoheptadecanoyl-UDP-glucosyltransferase (diglucosyl), no gene assigned.
- 24 CDPglycerol + Diglucosyl-1,2 diisoheptadecanoylglycerol → 24 CMP + 24 H+ + Isoheptadecanoyllipoteichoic acid (n=24), linked, unsubstituted in the cytosol. isoheptadecanoyl-lipoteichoic acid synthesis (n=24), linked, unsubstituted (EC 2.7.8.12), no gene assigned.
- 24 UDP-glucose + Isoheptadecanoyllipoteichoic acid (n=24), linked, unsubstituted ⇌ 24 UDP + Isoheptadecanoyllipoteichoic acid (n=24), linked, glucose substituted in the cytosol. isoheptadecanoyl-lipoteichoic acid synthesis (n=24), linked, glucose substituted (EC 2.4.1.52), encoded by LAF_RS00270 and LAF_RS00265.
- 24 ATP + 24 D-Alanine + Isoheptadecanoyllipoteichoic acid (n=24), linked, unsubstituted → 24 PPi + 24 AMP + 48 H+ + Isoheptadecanoyllipoteichoic acid (n=24), linked, D-alanine substituted in the cytosol. isoheptadecanoyl-lipoteichoic acid synthesis (n=24), unlinked, D-alanine substituted, encoded by LAF_RS00315.
- 24 UDP-N-acetylglucosamine + Isoheptadecanoyllipoteichoic acid (n=24), linked, unsubstituted → 24 UDP + Isoheptadecanoyllipoteichoic acid (n=24), linked, N-acetyl-D-glucosamine in the cytosol. isoheptadecanoyl-lipoteichoic acid synthesis (n=24), linked, N-acetylglucosamine substituted (EC 2.7.8.-), no gene assigned.
- H2O + trdox + Peptide-L-methionine ⇌ trdrd + Peptide-L-methionine (R)-S-oxide in the cytosol. peptide-methionine:thioredoxin-disulfide S-oxidoreductase (EC 1.8.4.12), encoded by LAF_RS05270.
- H2O2 + trdrd → 2 H2O + trdox in the cytosol. hydrogen peroxide reductase (thioredoxin) (EC 1.11.1.-), encoded by LAF_RS09210 and LAF_RS09625 and LAF_RS03045.
- H+ + 5-Methylthioadenosine + L-Homoserine → H2O + S-Adenosyl-L-methionine in the cytosol. S-Adenosyl-L-methionine hydrolase (EC 3.3.1.2), no gene assigned.
- S-Adenosyl-L-methionine + Putrescine → CO2 + 5-Methylthioadenosine + Spermidine in the cytosol. Spermidine synthase, no gene assigned.